Propanoate metabolism in Paenibacillus sp HGF7
Subsystem of AGORA2 Paenibacillus sp HGF7, a genome-scale metabolic model of Paenibacillus sp HGF7, version 2.01. It holds 4 reactions and 11 genes.
Reactions are grouped by the subsystem they have in other AGORA2 strains.

- Acetoacetate + ATP + Coenzyme A → Acetoacetyl-CoA + AMP + Diphosphate in the cytoplasm. Acetoacetyl Coenzyme A:Acetate Coa-Transferase (EC 6.2.1.16), encoded by (HMPREF9413_RS05330 or HMPREF9413_RS05265 or HMPREF9413_RS28370 or HMPREF9413_RS16990 or HMPREF9413_RS07790 or HMPREF9413_RS10755 or HMPREF9413_RS05335) and unknown gene.
- 2-Oxobutanoate + Coenzyme A → Formate + Propanoyl-CoA in the cytoplasm. 2-Oxobutanoate formate lyase (EC 2.3.1.54), encoded by HMPREF9413_RS17975.
- ADP + Propanoyl phosphate ⇌ ATP + Propionate in the cytoplasm. Propionate kinase (EC 2.7.2.1), encoded by HMPREF9413_RS20720.
- ATP + Coenzyme A + Propionate → ADP + hydrogenphosphate + Propanoyl-CoA in the cytoplasm. Acetate Coenzyme A Ligase (ADP-Forming) (EC 6.2.1.13), encoded by (HMPREF9413_RS06575 or HMPREF9413_RS14360) and unknown gene.